Pathway: Biosynthesis of secondary metabolites - Propionibacterium freudenreichii subsp. freudenreichii DSM 20271 (part 2 of 2)
KEGG pathway pfre01110
Organism: Propionibacterium freudenreichii subsp. freudenreichii DSM 20271 (Prokaryotes > Bacteria > Actinomycetota > Propionibacterium)
Projected from a reference pathway through KEGG orthologs, so not all of it need apply to this organism.

Further reactions
- Malonyl-CoA <=> Dodecanoyl-[acyl-carrier protein]. Malonyl-CoA + Acetyl-CoA <=> Dodecanoyl-[acyl-carrier protein] (R11671). Catalysed by 3-oxoacyl-[acyl-carrier protein] reductase: RM25_1408, RM25_1409; [acyl-carrier-protein] S-malonyltransferase: RM25_1228.
- Phosphoenolpyruvate + Glycerone <=> Pyruvate + Glycerone phosphate (R01012, EC 2.7.1.121). Catalysed by phosphoenolpyruvate---glycerone phosphotransferase subunit DhaK: RM25_0763.
- Glycerone phosphate <=> sn-Glycerol 1-phosphate. sn-Glycerol 1-phosphate + NAD+ <=> Glycerone phosphate + NADH + H+ (R05679, EC 1.1.1.261). Catalysed by glycerol-1-phosphate dehydrogenase [NAD(P)+]: RM25_2119.
- Glycerone phosphate <=> sn-Glycerol 1-phosphate. sn-Glycerol 1-phosphate + NADP+ <=> Glycerone phosphate + NADPH + H+ (R05680, EC 1.1.1.261). Catalysed by glycerol-1-phosphate dehydrogenase [NAD(P)+]: RM25_2119.
- Pyruvate <=> Phosphoenolpyruvate. ATP + Pyruvate <=> ADP + Phosphoenolpyruvate (R00200, EC 2.7.1.40). Catalysed by pyruvate kinase: RM25_1458.
- Pyruvate <=> Acetyl-CoA. Pyruvate + CoA + NAD+ <=> Acetyl-CoA + CO2 + NADH + H+ (R00209, EC 1.2.1.104). Catalysed by pyruvate dehydrogenase E1 component: RM25_1225; dihydrolipoyl dehydrogenase: RM25_1087; pyruvate dehydrogenase E2 component (dihydrolipoyllysine-residue acetyltransferase): RM25_1510.
- Pyruvate <=> Acetyl-CoA. 2 Reduced ferredoxin + Acetyl-CoA + CO2 + 2 H+ <=> 2 Oxidized ferredoxin + Pyruvate + CoA (R01196, EC 1.2.7.1, 1.2.7.11). Catalysed by 2-oxoglutarate/2-oxoacid ferredoxin oxidoreductase subunit alpha: RM25_0495; 2-oxoglutarate/2-oxoacid ferredoxin oxidoreductase subunit beta: RM25_0494; pyruvate-ferredoxin/flavodoxin oxidoreductase: RM25_0186, RM25_0673.
- Dopamine <=> 3,4-Dihydroxyphenylacetaldehyde. Dopamine + H2O + Oxygen <=> 3,4-Dihydroxyphenylacetaldehyde + Ammonia + Hydrogen peroxide (R04300, EC 1.4.3.4). Catalysed by monoamine oxidase: RM25_1950.
- L-Tyrosine <=> 3-(4-Hydroxyphenyl)pyruvate. L-Tyrosine + 2-Oxoglutarate <=> 3-(4-Hydroxyphenyl)pyruvate + L-Glutamate (R00734, EC 2.6.1.57, 2.6.1.9). Catalysed by histidinol-phosphate aminotransferase: RM25_1014; aromatic-amino-acid transaminase: RM25_1226.
- Isopentenyl diphosphate + Geranyl diphosphate <=> 2-cis,6-trans-Farnesyl diphosphate. Geranyl diphosphate + Isopentenyl diphosphate <=> 2-cis,6-trans-Farnesyl diphosphate + Diphosphate (R08528, EC 2.5.1.68). Catalysed by short-chain Z-isoprenyl diphosphate synthase: RM25_1615.
- Dimethylallyl diphosphate <=> tRNA containing 6-isopentenyladenosine. Dimethylallyl diphosphate + tRNA adenine <=> Diphosphate + tRNA containing 6-isopentenyladenosine (R01122, EC 2.5.1.75). Catalysed by tRNA dimethylallyltransferase: RM25_0887.
- Dimethylallyl diphosphate <=> 1-Hydroxy-2-methyl-2-butenyl 4-diphosphate. Dimethylallyl diphosphate + 2 Oxidized ferredoxin + H2O <=> 1-Hydroxy-2-methyl-2-butenyl 4-diphosphate + 2 Reduced ferredoxin + 2 H+ (R08210, EC 1.17.7.4). Catalysed by 4-hydroxy-3-methylbut-2-en-1-yl diphosphate reductase: RM25_1611.
- (S)-2-Acetolactate <=> (R)-Acetoin. (S)-2-Acetolactate <=> (R)-Acetoin + CO2 (R02948, EC 4.1.1.5). Catalysed by acetolactate decarboxylase: RM25_1031.
- L-Valine <=> 3-Methyl-2-oxobutanoic acid. L-Valine + Pyruvate <=> 3-Methyl-2-oxobutanoic acid + L-Alanine (R01215, EC 2.6.1.66). Catalysed by alanine-synthesizing transaminase: RM25_1322.
- 2-Oxoglutarate <=> Succinyl-CoA. 2 Reduced ferredoxin + Succinyl-CoA + CO2 + 2 H+ <=> 2 Oxidized ferredoxin + 2-Oxoglutarate + CoA (R01197, EC 1.2.7.11, 1.2.7.3). Catalysed by 2-oxoglutarate/2-oxoacid ferredoxin oxidoreductase subunit alpha: RM25_0495; 2-oxoglutarate/2-oxoacid ferredoxin oxidoreductase subunit beta: RM25_0494.
- 2-Oxoglutarate <=> Succinyl-CoA. 2-Oxoglutarate + CoA + NAD+ <=> Succinyl-CoA + CO2 + NADH + H+ (R08549, EC 1.2.1.105). Catalysed by dihydrolipoyl dehydrogenase: RM25_1087; multifunctional 2-oxoglutarate metabolism enzyme: RM25_1150.
- L-Glutamate <=> 2-Oxoglutarate. 2 L-Glutamate + NADP+ <=> L-Glutamine + 2-Oxoglutarate + NADPH + H+ (R00114, EC 1.4.1.13). Catalysed by glutamate synthase (NADPH) large chain: RM25_1005; glutamate synthase (NADPH) small chain: RM25_1006.
- L-Glutamate <=> L-Glutamyl 5-phosphate. ATP + L-Glutamate <=> ADP + L-Glutamyl 5-phosphate (R00239, EC 2.7.2.11). Catalysed by glutamate 5-kinase: RM25_0808.
- L-Glutamate <=> N-Acetyl-L-glutamate. Acetyl-CoA + L-Glutamate <=> CoA + N-Acetyl-L-glutamate (R00259, EC 2.3.1.1). Catalysed by glutamate N-acetyltransferase / amino-acid N-acetyltransferase: RM25_1320.
- N-Acetyl-L-glutamate <=> N-Acetyl-L-glutamate 5-phosphate. ATP + N-Acetyl-L-glutamate <=> ADP + N-Acetyl-L-glutamate 5-phosphate (R02649, EC 2.7.2.8). Catalysed by acetylglutamate kinase: RM25_1319.
- Uroporphyrinogen I <=> Coproporphyrinogen I. Uroporphyrinogen I <=> Coproporphyrinogen I + 4 CO2 (R04972, EC 4.1.1.37). Catalysed by uroporphyrinogen decarboxylase: RM25_1803.
- Coproporphyrinogen III <=> Coproporphyrin III. Coproporphyrinogen III + 3 Oxygen <=> Coproporphyrin III + 3 Hydrogen peroxide (R04178, EC 1.3.3.15). Catalysed by protoporphyrinogen/coproporphyrinogen III oxidase: RM25_1801.
- 3-Phospho-D-glycerate <=> 3-Phospho-D-glyceroyl phosphate. ATP + 3-Phospho-D-glycerate <=> ADP + 3-Phospho-D-glyceroyl phosphate (R01512, EC 2.7.2.3). Catalysed by phosphoglycerate kinase: RM25_1432.
- 3-Phospho-D-glycerate <=> 3-Phosphonooxypyruvate. 3-Phospho-D-glycerate + NAD+ <=> 3-Phosphonooxypyruvate + NADH + H+ (R01513, EC 1.1.1.95). Catalysed by D-3-phosphoglycerate dehydrogenase / 2-oxoglutarate reductase: RM25_1165, RM25_2072.
- L-Serine <=> Pyruvate. L-Serine <=> Pyruvate + Ammonia (R00220, EC 4.3.1.17, 4.3.1.19). Catalysed by L-serine dehydratase: RM25_1766; threonine dehydratase: RM25_0352.
- L-Serine <=> O-Phospho-L-serine. O-Phospho-L-serine + H2O <=> L-Serine + Orthophosphate (R00582, EC 3.1.3.3). Catalysed by phosphoserine / homoserine phosphotransferase: RM25_1143.
- O-Phospho-L-serine <=> 3-Phosphonooxypyruvate. O-Phospho-L-serine + 2-Oxoglutarate <=> 3-Phosphonooxypyruvate + L-Glutamate (R04173, EC 2.6.1.52). Catalysed by phosphoserine aminotransferase: RM25_1735.
- L-Cystathionine <=> L-Homocysteine. L-Cystathionine + H2O <=> L-Homocysteine + Ammonia + Pyruvate (R01286, EC 4.4.1.13). Catalysed by cysteine-S-conjugate beta-lyase: RM25_0112.
- L-Homocysteine <=> L-Methionine. 5-Methyltetrahydrofolate + L-Homocysteine <=> Tetrahydrofolate + L-Methionine (R00946, EC 2.1.1.13). Catalysed by 5-methyltetrahydrofolate--homocysteine methyltransferase: RM25_1057.
- 2-(2'-Methylthio)ethylmalic acid <=> 3-(2'-Methylthio)ethylmalic acid (R08620, EC 4.2.1.170). Catalysed by 3-isopropylmalate/(R)-2-methylmalate dehydratase large subunit: RM25_0867.
- 2-Oxo-5-methylthiopentanoic acid <=> Homomethionine. 2-Oxo-5-methylthiopentanoic acid + L-Amino acid <=> Homomethionine + 2-Oxo acid (R08622, EC 2.6.1.-). Catalysed by branched-chain amino acid aminotransferase: RM25_0860.
- D-Glycerate <=> 2-Phospho-D-glycerate. D-Glycerate + ATP <=> 2-Phospho-D-glycerate + ADP (R08572, EC 2.7.1.165). Catalysed by glycerate 2-kinase: RM25_1504, RM25_1569.
- 2-Phospho-D-glycerate <=> Phosphoenolpyruvate. 2-Phospho-D-glycerate <=> Phosphoenolpyruvate + H2O (R00658, EC 4.2.1.11). Catalysed by enolase 1/2/3: RM25_1639, RM25_1648.
- 2-Phospho-D-glycerate <=> 3-Phospho-D-glycerate (R01518, EC 5.4.2.11). Catalysed by 2,3-bisphosphoglycerate-dependent phosphoglycerate mutase: RM25_1789, RM25_2342.
- Ammonia <=> L-Glutamine. L-Glutamine + H2O <=> L-Glutamate + Ammonia (R00256, EC 3.5.1.2, 6.3.5.5). Catalysed by carbamoyl-phosphate synthase large subunit: RM25_1044; carbamoyl-phosphate synthase small subunit: RM25_1043; phosphoribosylformylglycinamidine synthase subunit PurQ / glutaminase: RM25_0381.
- L-Proline <=> (S)-1-Pyrroline-5-carboxylate. L-Proline + NAD+ <=> (S)-1-Pyrroline-5-carboxylate + NADH + H+ (R01248, EC 1.5.1.2). Catalysed by pyrroline-5-carboxylate reductase: RM25_1915.
- L-Proline <=> (S)-1-Pyrroline-5-carboxylate. L-Proline + NADP+ <=> (S)-1-Pyrroline-5-carboxylate + NADPH + H+ (R01251, EC 1.5.1.2). Catalysed by pyrroline-5-carboxylate reductase: RM25_1915.
- ATP + Glycerol <=> ADP + sn-Glycerol 3-phosphate (R00847, EC 2.7.1.30). Catalysed by glycerol kinase: RM25_1381.
- Links sn-Glycerol 3-phosphate and Glycerol. sn-Glycerol 3-phosphate + H2O <=> Glycerol + Orthophosphate (R00841, EC 3.1.3.21). Catalysed by glycerol-1-phosphatase: RM25_1308.
- Links D-Glyceraldehyde and D-Glycerate. D-Glyceraldehyde + NAD+ + H2O <=> D-Glycerate + NADH + H+ (R01752, EC 1.2.1.3). Catalysed by aldehyde dehydrogenase (NAD+): RM25_1838.
- Phosphatidate <=> CDP-diacylglycerol. CTP + Phosphatidate <=> Diphosphate + CDP-diacylglycerol (R01799, EC 2.7.7.41). Catalysed by phosphatidate cytidylyltransferase: RM25_1395.
- Phosphatidate <=> 1-Acyl-sn-glycerol 3-phosphate. Phosphatidate + CoA <=> 1-Acyl-sn-glycerol 3-phosphate + Acyl-CoA (R02241, EC 2.3.1.51). Catalysed by 1-acyl-sn-glycerol-3-phosphate acyltransferase: RM25_0076, RM25_1490, RM25_1491.
- 1,2-Diacyl-sn-glycerol <=> Phosphatidate. ATP + 1,2-Diacyl-sn-glycerol <=> ADP + Phosphatidate (R02240, EC 2.7.1.107). Catalysed by diacylglycerol kinase (ATP): RM25_1286.
- Links 1,2-Diacyl-sn-glycerol and Sulfoquinovosyldiacylglycerol. UDP-6-sulfoquinovose + 1,2-Diacyl-sn-glycerol <=> Sulfoquinovosyldiacylglycerol + UDP (R06867). Catalysed by sulfoquinovosyltransferase: RM25_0004.
- ADP <=> ATP. ATP + NDP <=> ADP + Nucleoside triphosphate (R00331, EC 2.7.4.6). Catalysed by nucleoside-diphosphate kinase: RM25_0797.
- L-Glutamate 5-semialdehyde <=> L-Glutamyl 5-phosphate. L-Glutamate 5-semialdehyde + Orthophosphate + NADP+ <=> L-Glutamyl 5-phosphate + NADPH + H+ (R03313, EC 1.2.1.41). Catalysed by glutamate-5-semialdehyde dehydrogenase: RM25_0810.
- N-Acetyl-L-glutamate 5-semialdehyde <=> N-Acetyl-L-glutamate 5-phosphate. N-Acetyl-L-glutamate 5-semialdehyde + Orthophosphate + NADP+ <=> N-Acetyl-L-glutamate 5-phosphate + NADPH + H+ (R03443, EC 1.2.1.38). Catalysed by N-acetyl-gamma-glutamyl-phosphate reductase: RM25_1321.
- sn-Glycerol 3-phosphate <=> Glycerone phosphate. sn-Glycerol 3-phosphate + NAD+ <=> Glycerone phosphate + NADH + H+ (R00842, EC 1.1.1.94). Catalysed by glycerol-3-phosphate dehydrogenase (NAD(P)+): RM25_2196.
- sn-Glycerol 3-phosphate <=> Glycerone phosphate. sn-Glycerol 3-phosphate + NADP+ <=> Glycerone phosphate + NADPH + H+ (R00844, EC 1.1.1.94). Catalysed by glycerol-3-phosphate dehydrogenase (NAD(P)+): RM25_2196.
- sn-Glycerol 3-phosphate <=> Glycerone phosphate. sn-Glycerol 3-phosphate + FAD <=> Glycerone phosphate + FADH2 (R00848, EC 1.1.5.3). Catalysed by glycerol-3-phosphate dehydrogenase: RM25_0896, RM25_1582; glycerol-3-phosphate dehydrogenase subunit B: RM25_0897; glycerol-3-phosphate dehydrogenase subunit C: RM25_0898.
- D-Ribulose 5-phosphate <=> D-Xylulose 5-phosphate (R01529, EC 5.1.3.1). Catalysed by ribulose-phosphate 3-epimerase: RM25_1054.
- 2-Polyprenyl-6-methoxy-1,4-benzoquinone <=> 2-Polyprenyl-3-methyl-6-methoxy-1,4-benzoquinone. 2-Polyprenyl-6-methoxy-1,4-benzoquinone + S-Adenosyl-L-methionine <=> 2-Polyprenyl-3-methyl-6-methoxy-1,4-benzoquinone + S-Adenosyl-L-homocysteine (R08774). Catalysed by demethylmenaquinone methyltransferase / 2-methoxy-6-polyprenyl-1,4-benzoquinol methylase: RM25_0471.
- D-Fructose 6-phosphate <=> D-Fructose 1,6-bisphosphate. ATP + D-Fructose 6-phosphate <=> ADP + D-Fructose 1,6-bisphosphate (R00756, EC 2.7.1.11). Catalysed by ATP-dependent phosphofructokinase / diphosphate-dependent phosphofructokinase: RM25_0790.
- D-Fructose 1,6-bisphosphate <=> Glycerone phosphate + D-Glyceraldehyde 3-phosphate (R01068, EC 4.1.2.13). Catalysed by fructose-bisphosphate aldolase, class I: RM25_2323; fructose-bisphosphate aldolase, class II: RM25_1824.
- D-Glyceraldehyde 3-phosphate <=> Glycerone phosphate (R01015, EC 5.3.1.1). Catalysed by triosephosphate isomerase (TIM): RM25_1431.
- D-Glyceraldehyde 3-phosphate <=> 3-Phospho-D-glyceroyl phosphate. D-Glyceraldehyde 3-phosphate + Orthophosphate + NAD+ <=> 3-Phospho-D-glyceroyl phosphate + NADH + H+ (R01061, EC 1.2.1.12). Catalysed by glyceraldehyde 3-phosphate dehydrogenase (phosphorylating): RM25_1433.
- D-Glyceraldehyde 3-phosphate + D-Fructose 6-phosphate <=> D-Erythrose 4-phosphate + D-Xylulose 5-phosphate. D-Fructose 6-phosphate + D-Glyceraldehyde 3-phosphate <=> D-Erythrose 4-phosphate + D-Xylulose 5-phosphate (R01067, EC 2.2.1.1). Catalysed by transketolase: RM25_2117.
- D-Glyceraldehyde 3-phosphate + Sedoheptulose 7-phosphate <=> D-Xylulose 5-phosphate + D-Ribose 5-phosphate. Sedoheptulose 7-phosphate + D-Glyceraldehyde 3-phosphate <=> D-Ribose 5-phosphate + D-Xylulose 5-phosphate (R01641, EC 2.2.1.1). Catalysed by transketolase: RM25_2117.
- D-Ribose 5-phosphate <=> 5-Phospho-alpha-D-ribose 1-diphosphate. ATP + D-Ribose 5-phosphate <=> AMP + 5-Phospho-alpha-D-ribose 1-diphosphate (R01049, EC 2.7.6.1). Catalysed by ribose-phosphate pyrophosphokinase: RM25_1656, RM25_2105.
- D-Ribose 5-phosphate <=> D-Ribulose 5-phosphate (R01056, EC 5.3.1.6). Catalysed by ribose 5-phosphate isomerase B: RM25_0113, RM25_2036, RM25_2123.
- D-Glyceraldehyde 3-phosphate + Sedoheptulose 7-phosphate <=> D-Erythrose 4-phosphate + D-Fructose 6-phosphate. Sedoheptulose 7-phosphate + D-Glyceraldehyde 3-phosphate <=> D-Erythrose 4-phosphate + D-Fructose 6-phosphate (R08575, EC 2.2.1.2). Catalysed by transaldolase: RM25_0460, RM25_1812.
- D-Fructose 6-phosphate <=> D-Fructose 1,6-bisphosphate. Diphosphate + D-Fructose 6-phosphate <=> Orthophosphate + D-Fructose 1,6-bisphosphate (R00764, EC 2.7.1.90). Catalysed by diphosphate-dependent phosphofructokinase: RM25_0987; ATP-dependent phosphofructokinase / diphosphate-dependent phosphofructokinase: RM25_0790.
- 2-Oxoadipate <=> Glutaryl-CoA. 2-Oxoadipate + CoA + NAD+ <=> Glutaryl-CoA + CO2 + NADH + H+ (R01933, EC 1.2.1.-). Catalysed by dihydrolipoyl dehydrogenase: RM25_1087.
- Indole <=> L-Tryptophan. L-Serine + Indole <=> L-Tryptophan + H2O (R00674, EC 4.2.1.20). Catalysed by tryptophan synthase alpha chain: RM25_1003; tryptophan synthase beta chain: RM25_1002; tryptophan synthase beta chain: RM25_1342.
- Propanoyl-CoA <=> (S)-Methylmalonyl-CoA. ATP + Propanoyl-CoA + HCO3- <=> ADP + Orthophosphate + (S)-Methylmalonyl-CoA (R01859, EC 6.4.1.3). Catalysed by acetyl-CoA/propionyl-CoA/long-chain acyl-CoA carboxylase, biotin carboxylase, biotin carboxyl carrier protein: RM25_0676; propionyl-CoA/long-chain acyl-CoA carboxylase carboxyl transferase subunit: RM25_0683.
- Prephenate <=> 3-(4-Hydroxyphenyl)pyruvate. Prephenate + NAD+ <=> 3-(4-Hydroxyphenyl)pyruvate + CO2 + NADH + H+ (R01728, EC 1.3.1.12). Catalysed by prephenate dehydrogenase: RM25_1063.
- Isocitrate <=> Oxalosuccinate. Isocitrate + NADP+ <=> Oxalosuccinate + NADPH + H+ (R01899, EC 1.1.1.42). Catalysed by isocitrate dehydrogenase: RM25_0649.
- Oxalosuccinate <=> 2-Oxoglutarate. Oxalosuccinate <=> 2-Oxoglutarate + CO2 (R00268, EC 1.1.1.42). Catalysed by isocitrate dehydrogenase: RM25_0649.
- (S)-Malate <=> Fumarate. (S)-Malate <=> Fumarate + H2O (R01082, EC 4.2.1.2). Catalysed by fumarate hydratase, class II: RM25_1547.
- D-Glucose 1-phosphate <=> alpha-D-Glucose 6-phosphate (R00959, EC 5.4.2.2). Catalysed by phosphoglucomutase: RM25_1116.
- alpha-D-Glucose 6-phosphate <=> beta-D-Glucose 6-phosphate (R02739, EC 5.1.3.15, 5.3.1.9). Catalysed by glucose-6-phosphate 1-epimerase: RM25_2114; glucose-6-phosphate isomerase: RM25_0396.
- beta-D-Glucose 6-phosphate <=> D-Glucono-1,5-lactone 6-phosphate. beta-D-Glucose 6-phosphate + NADP+ <=> D-Glucono-1,5-lactone 6-phosphate + NADPH + H+ (R02736, EC 1.1.1.363, 1.1.1.49). Catalysed by glucose-6-phosphate 1-dehydrogenase: RM25_1426.
- D-Glucono-1,5-lactone 6-phosphate <=> 6-Phospho-D-gluconate. D-Glucono-1,5-lactone 6-phosphate + H2O <=> 6-Phospho-D-gluconate (R02035, EC 3.1.1.31). Catalysed by 6-phosphogluconolactonase: RM25_1428; 6-phosphogluconolactonase: RM25_0165.
- 6-Phospho-D-gluconate <=> D-Ribulose 5-phosphate. 6-Phospho-D-gluconate + NADP+ <=> D-Ribulose 5-phosphate + CO2 + NADPH + H+ (R01528, EC 1.1.1.44). Catalysed by 6-phosphogluconate dehydrogenase: RM25_0429, RM25_0773.
- 6-Phospho-D-gluconate <=> D-Ribulose 5-phosphate. 6-Phospho-D-gluconate + NAD+ <=> D-Ribulose 5-phosphate + CO2 + NADH + H+ (R10221, EC 1.1.1.343). Catalysed by 6-phosphogluconate dehydrogenase: RM25_0429, RM25_0773.
- beta-D-Glucose 6-phosphate <=> D-Glucono-1,5-lactone 6-phosphate. beta-D-Glucose 6-phosphate + NAD+ <=> D-Glucono-1,5-lactone 6-phosphate + NADH + H+ (R10907, EC 1.1.1.363). Catalysed by glucose-6-phosphate 1-dehydrogenase: RM25_1426.
- alpha-D-Glucose 6-phosphate <=> beta-D-Fructose 6-phosphate (R02740, EC 5.3.1.9). Catalysed by glucose-6-phosphate isomerase: RM25_0396.
- alpha-D-Glucose 6-phosphate <=> D-Fructose 6-phosphate (R13199, EC 5.3.1.9). Catalysed by glucose-6-phosphate isomerase: RM25_0396.
- D-Glucose 1-phosphate <=> D-Glucose 6-phosphate (R08639, EC 5.4.2.2). Catalysed by phosphoglucomutase: RM25_1116.
- D-Gluconic acid <=> 6-Phospho-D-gluconate. ATP + D-Gluconic acid <=> ADP + 6-Phospho-D-gluconate (R01737, EC 2.7.1.12). Catalysed by gluconokinase: RM25_0130.
- D-Glucose 6-phosphate <=> D-Fructose 6-phosphate (R00771, EC 5.3.1.9). Catalysed by glucose-6-phosphate isomerase: RM25_0396.
- D-Glucose 6-phosphate <=> 1D-myo-Inositol 3-phosphate (R07324, EC 5.5.1.4). Catalysed by myo-inositol-1-phosphate synthase: RM25_1895.
- 1D-myo-Inositol 3-phosphate <=> myo-Inositol. 1D-myo-Inositol 3-phosphate + H2O <=> myo-Inositol + Orthophosphate (R01187, EC 3.1.3.25). Catalysed by myo-inositol-1(or 4)-monophosphatase: RM25_0257.
- myo-Inositol <=> 2,4,6/3,5-Pentahydroxycyclohexanone. myo-Inositol + NAD+ <=> 2,4,6/3,5-Pentahydroxycyclohexanone + NADH + H+ (R01183, EC 1.1.1.18). Catalysed by myo-inositol 2-dehydrogenase / D-chiro-inositol 1-dehydrogenase: RM25_0238, RM25_1811, RM25_2210.
- Starch <=> D-Glucose 1-phosphate. Starch + Orthophosphate <=> Amylose + D-Glucose 1-phosphate (R02111, EC 2.4.1.1). Catalysed by glycogen phosphorylase: RM25_1110; 4-alpha-glucanotransferase: RM25_0714, RM25_2021.
- Starch <=> Maltose + Dextrin. Starch <=> Dextrin + Maltose (R02112, EC 3.2.1.1, 3.2.1.133). Catalysed by cyclomaltodextrinase / maltogenic alpha-amylase / neopullulanase: RM25_2258; maltose alpha-D-glucosyltransferase / alpha-amylase: RM25_1112.
- Maltodextrin <=> Maltose. Maltodextrin + H2O <=> Maltose (R11262, EC 3.2.1.1, 3.2.1.133). Catalysed by cyclomaltodextrinase / maltogenic alpha-amylase / neopullulanase: RM25_2258; maltose alpha-D-glucosyltransferase / alpha-amylase: RM25_1112.
- L-Homoserine <=> O-Succinyl-L-homoserine. Succinyl-CoA + L-Homoserine <=> CoA + O-Succinyl-L-homoserine (R01777, EC 2.3.1.46). Catalysed by homoserine O-acetyltransferase/O-succinyltransferase: RM25_1077.
- O-Succinyl-L-homoserine <=> Succinate + L-Cystathionine. O-Succinyl-L-homoserine + L-Cysteine <=> L-Cystathionine + Succinate (R03260, EC 2.5.1.48). Catalysed by cystathionine gamma-synthase: RM25_1768.
- Succinate <=> Fumarate. Quinone + Succinate <=> Hydroquinone + Fumarate (R02164, EC 1.3.5.1). Catalysed by succinate dehydrogenase flavoprotein subunit: RM25_1247, RM25_1351; succinate dehydrogenase iron-sulfur subunit: RM25_1246, RM25_1350; succinate dehydrogenase cytochrome b subunit: RM25_1248, RM25_1352.
- Succinate <=> Succinyl-CoA. Succinyl-CoA + Acetate <=> Acetyl-CoA + Succinate (R10343, EC 2.8.3.18). Catalysed by succinyl-CoA:acetate CoA-transferase: RM25_0280.
- L-Threonine <=> 2-Oxobutanoate. L-Threonine <=> 2-Oxobutanoate + Ammonia (R00996, EC 4.3.1.19). Catalysed by threonine dehydratase: RM25_0352.
- Fe-coproporphyrin III <=> Coproporphyrin III. Fe-coproporphyrin III + 2 H+ <=> Coproporphyrin III + Fe2+ (R11329, EC 4.99.1.9). Catalysed by protoporphyrin/coproporphyrin ferrochelatase: RM25_1800.
- Aminofructose 6-phosphate <=> Iminoerythrose 4-phosphate. Aminofructose 6-phosphate + D-Ribose 5-phosphate <=> Iminoerythrose 4-phosphate + Sedoheptulose 7-phosphate (R06590, EC 2.2.1.1). Catalysed by transketolase: RM25_2117.
- AMP <=> ADP. ATP + AMP <=> 2 ADP (R00127, EC 2.7.4.3). Catalysed by adenylate kinase: RM25_0559.
- IMP <=> 1-(5'-Phosphoribosyl)-5-formamido-4-imidazolecarboxamide. IMP + H2O <=> 1-(5'-Phosphoribosyl)-5-formamido-4-imidazolecarboxamide (R01127, EC 3.5.4.10). Catalysed by phosphoribosylaminoimidazolecarboxamide formyltransferase / IMP cyclohydrolase: RM25_0645.
- IMP <=> Xanthosine 5'-phosphate. IMP + NAD+ + H2O <=> Xanthosine 5'-phosphate + NADH + H+ (R01130, EC 1.1.1.205). Catalysed by IMP dehydrogenase: RM25_0608, RM25_0609.
- Xanthosine 5'-phosphate <=> Xanthine. Xanthosine 5'-phosphate + Diphosphate <=> Xanthine + 5-Phospho-alpha-D-ribose 1-diphosphate (R02142, EC 2.4.2.8). Catalysed by hypoxanthine phosphoribosyltransferase: RM25_1938.
- Xanthosine <=> Xanthine. Xanthosine + H2O <=> Xanthine + D-Ribose (R02143, EC 3.2.2.1). Catalysed by purine nucleosidase: RM25_1839.
- L-Asparagine <=> L-Aspartate. L-Asparagine + H2O <=> L-Aspartate + Ammonia (R00485, EC 3.5.1.1). Catalysed by L-asparaginase: RM25_1780.
- Sulfate <=> Adenylyl sulfate. ATP + Sulfate <=> Diphosphate + Adenylyl sulfate (R00529, EC 2.7.7.4). Catalysed by sulfate adenylyltransferase subunit 1: RM25_2035; sulfate adenylyltransferase subunit 2: RM25_2034.
- L-Asparagine <=> L-Aspartate. ATP + L-Aspartate + L-Glutamine + H2O <=> AMP + Diphosphate + L-Asparagine + L-Glutamate (R00578, EC 6.3.5.4). Catalysed by asparagine synthase (glutamine-hydrolysing): RM25_1806.
- (S)-Lactate <=> Pyruvate. (S)-Lactate + NAD+ <=> Pyruvate + NADH + H+ (R00703, EC 1.1.1.27). Catalysed by L-lactate dehydrogenase: RM25_0909, RM25_1035.
- Ethanol <=> Acetaldehyde. Ethanol + NAD+ <=> Acetaldehyde + NADH + H+ (R00754, EC 1.1.1.1). Catalysed by alcohol dehydrogenase, propanol-preferring: RM25_2232.
- 5-Phosphoribosylamine <=> 5-Phospho-alpha-D-ribose 1-diphosphate. 5-Phosphoribosylamine + Diphosphate + L-Glutamate <=> L-Glutamine + 5-Phospho-alpha-D-ribose 1-diphosphate + H2O (R01072, EC 2.4.2.14). Catalysed by amidophosphoribosyltransferase: RM25_0443.
- L-Leucine <=> 4-Methyl-2-oxopentanoate. L-Leucine + 2-Oxoglutarate <=> 4-Methyl-2-oxopentanoate + L-Glutamate (R01090, EC 2.6.1.42). Catalysed by branched-chain amino acid aminotransferase: RM25_0860.
- beta-D-Glucose <=> beta-D-Glucose 6-phosphate. Polyphosphate + beta-D-Glucose <=> Polyphosphate + beta-D-Glucose 6-phosphate (R02187, EC 2.7.1.63). Catalysed by polyphosphate glucokinase: RM25_0244.
- Apo-[acyl-carrier protein] <=> Acyl-carrier protein. CoA + Apo-[acyl-carrier protein] <=> Adenosine 3',5'-bisphosphate + Acyl-carrier protein (R01625, EC 2.7.8.7). Catalysed by holo-[acyl-carrier protein] synthase: RM25_0589.
- alpha-D-Glucose <=> alpha-D-Glucose 6-phosphate. Polyphosphate + alpha-D-Glucose <=> Polyphosphate + alpha-D-Glucose 6-phosphate (R02189, EC 2.7.1.63). Catalysed by polyphosphate glucokinase: RM25_0244.
- N-Acetylornithine <=> N-Acetyl-L-glutamate 5-semialdehyde. N-Acetylornithine + 2-Oxoglutarate <=> N-Acetyl-L-glutamate 5-semialdehyde + L-Glutamate (R02283, EC 2.6.1.11). Catalysed by acetylornithine/N-succinyldiaminopimelate aminotransferase: RM25_1318.
- Prunasin <=> Mandelonitrile. Prunasin + H2O <=> Mandelonitrile + D-Glucose (R02558, EC 3.2.1.21). Catalysed by beta-glucosidase: RM25_0248.
- Prunasin <=> Amygdalin. Prunasin + D-Glucose <=> Amygdalin + H2O (R02985, EC 3.2.1.21). Catalysed by beta-glucosidase: RM25_0248.
- Links (S)-2-Methylbutanoyl-CoA and CoA. (S)-2-Methylbutanoyl-CoA + Enzyme N6-(dihydrolipoyl)lysine <=> CoA + [Dihydrolipoyllysine-residue (2-methylpropanoyl)transferase] S-(2-methylbutanoyl)dihydrolipoyllysine (R03174, EC 2.3.1.168). Catalysed by 2-oxoisovalerate dehydrogenase E2 component (dihydrolipoyl transacylase): RM25_0207.
- 5-Phosphoribosylamine <=> 5'-Phosphoribosylglycinamide. ATP + 5-Phosphoribosylamine + Glycine <=> ADP + Orthophosphate + 5'-Phosphoribosylglycinamide (R04144, EC 6.3.4.13). Catalysed by phosphoribosylamine---glycine ligase: RM25_0376.
- 5'-Phosphoribosylglycinamide <=> 5'-Phosphoribosyl-N-formylglycinamide. 10-Formyltetrahydrofolate + 5'-Phosphoribosylglycinamide <=> Tetrahydrofolate + 5'-Phosphoribosyl-N-formylglycinamide (R04325, EC 2.1.2.2). Catalysed by phosphoribosylglycinamide formyltransferase 1: RM25_0644.
- 5'-Phosphoribosyl-N-formylglycinamide <=> 2-(Formamido)-N1-(5'-phosphoribosyl)acetamidine. ATP + 5'-Phosphoribosyl-N-formylglycinamide + L-Glutamine + H2O <=> ADP + Orthophosphate + 2-(Formamido)-N1-(5'-phosphoribosyl)acetamidine + L-Glutamate (R04463, EC 6.3.5.3). Catalysed by phosphoribosylformylglycinamidine synthase subunit PurS: RM25_0380; phosphoribosylformylglycinamidine synthase subunit PurQ / glutaminase: RM25_0381; phosphoribosylformylglycinamidine synthase subunit PurL: RM25_0435.
- 2-(Formamido)-N1-(5'-phosphoribosyl)acetamidine <=> Aminoimidazole ribotide. ATP + 2-(Formamido)-N1-(5'-phosphoribosyl)acetamidine <=> ADP + Orthophosphate + Aminoimidazole ribotide (R04208, EC 6.3.3.1). Catalysed by phosphoribosylformylglycinamidine cyclo-ligase: RM25_0444.
- Aminoimidazole ribotide <=> 5-Carboxyamino-1-(5-phospho-D-ribosyl)imidazole. ATP + Aminoimidazole ribotide + HCO3- <=> ADP + Orthophosphate + 5-Carboxyamino-1-(5-phospho-D-ribosyl)imidazole (R07404, EC 6.3.4.18). Catalysed by 5-(carboxyamino)imidazole ribonucleotide synthase: RM25_0697.
- 5-Carboxyamino-1-(5-phospho-D-ribosyl)imidazole <=> 1-(5-Phospho-D-ribosyl)-5-amino-4-imidazolecarboxylate (R07405, EC 5.4.99.18). Catalysed by 5-(carboxyamino)imidazole ribonucleotide mutase: RM25_0698.
- 1-(5-Phospho-D-ribosyl)-5-amino-4-imidazolecarboxylate <=> 1-(5'-Phosphoribosyl)-5-amino-4-(N-succinocarboxamide)-imidazole. ATP + 1-(5-Phospho-D-ribosyl)-5-amino-4-imidazolecarboxylate + L-Aspartate <=> ADP + Orthophosphate + 1-(5'-Phosphoribosyl)-5-amino-4-(N-succinocarboxamide)-imidazole (R04591, EC 6.3.2.6). Catalysed by phosphoribosylaminoimidazole-succinocarboxamide synthase: RM25_0379.
- 1-(5'-Phosphoribosyl)-5-amino-4-(N-succinocarboxamide)-imidazole <=> 1-(5'-Phosphoribosyl)-5-amino-4-imidazolecarboxamide. 1-(5'-Phosphoribosyl)-5-amino-4-(N-succinocarboxamide)-imidazole <=> Fumarate + 1-(5'-Phosphoribosyl)-5-amino-4-imidazolecarboxamide (R04559, EC 4.3.2.2). Catalysed by adenylosuccinate lyase: RM25_0377.
- 1-(5'-Phosphoribosyl)-5-amino-4-imidazolecarboxamide <=> 1-(5'-Phosphoribosyl)-5-formamido-4-imidazolecarboxamide. 10-Formyltetrahydrofolate + 1-(5'-Phosphoribosyl)-5-amino-4-imidazolecarboxamide <=> Tetrahydrofolate + 1-(5'-Phosphoribosyl)-5-formamido-4-imidazolecarboxamide (R04560, EC 2.1.2.3). Catalysed by phosphoribosylaminoimidazolecarboxamide formyltransferase / IMP cyclohydrolase: RM25_0645.
- 2-Octaprenyl-6-methoxy-1,4-benzoquinone <=> 2-Octaprenyl-3-methyl-6-methoxy-1,4-benzoquinone. 2-Octaprenyl-6-methoxy-1,4-benzoquinone + S-Adenosyl-L-methionine <=> 2-Octaprenyl-3-methyl-6-methoxy-1,4-benzoquinone + S-Adenosyl-L-homocysteine (R04990). Catalysed by demethylmenaquinone methyltransferase / 2-methoxy-6-polyprenyl-1,4-benzoquinol methylase: RM25_0471.
- Very-long-chain acyl-CoA <=> Very-long-chain alpha-carboxyacyl-CoA. ATP + Very-long-chain acyl-CoA + HCO3- <=> ADP + Orthophosphate + Very-long-chain alpha-carboxyacyl-CoA (R13256, EC 6.4.1.-). Catalysed by acetyl-CoA/propionyl-CoA/long-chain acyl-CoA carboxylase, biotin carboxylase, biotin carboxyl carrier protein: RM25_0676; propionyl-CoA/long-chain acyl-CoA carboxylase carboxyl transferase subunit: RM25_0683.
- Links Very-long-chain acyl-[acyl-carrier protein] and Very-long-chain trans-2-enoyl-[acyl-carrier protein]. Very-long-chain acyl-[acyl-carrier protein] + NAD+ <=> Very-long-chain trans-2-enoyl-[acyl-carrier protein] + NADH + H+ (R13265, EC 1.3.1.118). Catalysed by meromycolic acid enoyl-[acyl-carrier protein] reductase: RM25_1407.
- Links Sinigrin and Sinigrin-6-phosphate. Sinigrin + Protein N(pi)-phospho-L-histidine <=> Sinigrin-6-phosphate + Protein histidine (R13791, EC 2.7.1.-). Catalysed by beta-glucoside PTS system EIICBA component: RM25_0146.
- UDP-glucose <=> D-Glucose 1-phosphate. UTP + D-Glucose 1-phosphate <=> Diphosphate + UDP-glucose (R00289, EC 2.7.7.9). Catalysed by UTP--glucose-1-phosphate uridylyltransferase: RM25_1727.
- D-Fructose <=> D-Fructose 6-phosphate. ATP + D-Fructose <=> ADP + D-Fructose 6-phosphate (R00760, EC 2.7.1.4). Catalysed by fructokinase: RM25_0369.
- Sucrose <=> D-Fructose. Sucrose + H2O <=> D-Fructose + D-Glucose (R00801, EC 3.2.1.20). Catalysed by alpha-glucosidase: RM25_2310.
- UDP-glucose <=> alpha,alpha'-Trehalose 6-phosphate. UDP-glucose + alpha-D-Glucose 6-phosphate <=> UDP + alpha,alpha'-Trehalose 6-phosphate (R02737, EC 2.4.1.15). Catalysed by trehalose 6-phosphate synthase: RM25_0973.
- alpha,alpha'-Trehalose 6-phosphate <=> alpha,alpha-Trehalose. alpha,alpha'-Trehalose 6-phosphate + H2O <=> alpha,alpha-Trehalose + Orthophosphate (R02778, EC 3.1.3.12). Catalysed by trehalose 6-phosphate phosphatase: RM25_0976.
- Links UDP-glucose and UDP-6-sulfoquinovose. UDP-glucose + Sulfite <=> UDP-6-sulfoquinovose + H2O (R05775, EC 3.13.1.1). Catalysed by UDP-sulfoquinovose synthase: RM25_0005.
- (S)-3-Methyl-2-oxopentanoic acid + Enzyme N6-(lipoyl)lysine <=> [Dihydrolipoyllysine-residue (2-methylpropanoyl)transferase] S-(2-methylbutanoyl)dihydrolipoyllysine + CO2 (R04225, EC 1.2.4.4). Catalysed by 2-oxoisovalerate dehydrogenase E1 component subunit alpha: RM25_0205; 2-oxoisovalerate dehydrogenase E1 component subunit beta: RM25_0206.
- Enzyme N6-(dihydrolipoyl)lysine + NAD+ <=> Enzyme N6-(lipoyl)lysine + NADH + H+ (R07618, EC 1.8.1.4). Catalysed by dihydrolipoyl dehydrogenase: RM25_1087.
- Long-chain acyl-[acyl-carrier protein] + NAD+ <=> Long-chain trans-2-enoyl-[acyl-carrier protein] + NADH + H+ (R13261, EC 1.3.1.118). Catalysed by meromycolic acid enoyl-[acyl-carrier protein] reductase: RM25_1407.

Other genes on the map
- RM25_0293: Pyruvate, phosphate dikinase [K01006; EC 2.7.9.1]

Modules complete in this genome
- Valine/isoleucine biosynthesis, pyruvate => valine / 2-oxobutanoate => isoleucine (M00019)
- Cysteine biosynthesis, serine => cysteine (M00021)
- Phenylalanine biosynthesis, chorismate => phenylpyruvate => phenylalanine (M00024)
- Histidine biosynthesis, PRPP => histidine (M00026)
- Threonine biosynthesis, aspartate => homoserine => threonine (M00018)
- Leucine biosynthesis, 2-oxoisovalerate => 2-oxoisocaproate (M00432)
- dTDP-L-Rha biosynthesis, Glc-1P => dTDP-L-Rha (M00793)
